One subsystem of SRR9206458.asm1 (Gibbons-Lab/2021_microbiome_course_data), a genome-scale metabolic model of an organism or community that the file does not name: 11 reactions and 3 genes.
The model file names no subsystems; reactions are grouped by the subsystem or pathway that their identifiers have in BiGG, VMH, KEGG or MetaCyc, so a group may be only a fragment of its pathway.

1. TNT nitroreductase 4 Hydroxylamino 2 6 dinitrotoluene
   H+ + 2 NADPH + 2 4 6 Trinitrotoluene -> 4 Hydroxylamino 2 6 dinitrotoluene + H2O + 2 NADP+  (cytosol)
   Genes: k141_34_116

2. 2 4 6 dinitrotoluene meisenheimer dihydrideTNT derived hydroxylamines condensation
   4 Hydroxylamino 2 6 dinitrotoluene + 2 4 6 trinitrotoluene Meisenheimer dihydride complex -> N N bis 3 5 dinitrotolyl amine + H2O + Nitrite  (cytosol)
   Genes: none (spontaneous)

3. N N bis 3 5 dinitrotolyl  amine extrusion pump
   N N bis 3 5 dinitrotolyl amine [cytosol] + H+ [periplasm] -> N N bis 3 5 dinitrotolyl amine [extracellular space] + H+ [cytosol]
   Genes: k141_35_47 and k141_51_71

4. TNT nitroreductase 4 Hydroxylamino 2 6 dinitrotoluene
   H+ + 2 NADH + 2 4 6 Trinitrotoluene -> 4 Hydroxylamino 2 6 dinitrotoluene + H2O + 2 NAD+  (cytosol)
   Genes: k141_34_116

5. TNT nitroreductase 2 Hydroxylamino 4 6 dinitrotoluene
   H+ + 2 NADPH + 2 4 6 Trinitrotoluene -> 2 Hydroxylamino 4 6 dinitrotoluene + H2O + 2 NADP+  (cytosol)
   Genes: k141_34_116

6. 2 4 6 dinitrotoluene meisenheimer dihydrideTNT derived hydroxylamines condensation
   2 Hydroxylamino 4 6 dinitrotoluene + 2 4 6 trinitrotoluene Meisenheimer dihydride complex -> N 2 methyl 3 5 dinitrophenyl 4 methyl 3 5 dinitroaniline + H2O + Nitrite  (cytosol)
   Genes: none (spontaneous)

7. N  2 methyl 3 5 dinitrophenyl  4 methyl 3 5 dinitroaniline extrusion pump
   N 2 methyl 3 5 dinitrophenyl 4 methyl 3 5 dinitroaniline [cytosol] + H+ [periplasm] -> N 2 methyl 3 5 dinitrophenyl 4 methyl 3 5 dinitroaniline [extracellular space] + H+ [cytosol]
   Genes: k141_35_47 and k141_51_71

8. TNT nitroreductase 2 Hydroxylamino 4 6 dinitrotoluene
   H+ + 2 NADH + 2 4 6 Trinitrotoluene -> 2 Hydroxylamino 4 6 dinitrotoluene + H2O + 2 NAD+  (cytosol)
   Genes: k141_34_116

9. TNT nitroreductase Meisenheimer monohydride complex forming
   H+ + NADPH + 2 2 4 6 Trinitrotoluene -> NADP+ + 2 2 4 6 Trinitrotoluene Meisenheimer monohydride complex  (cytosol)

10. TNT nitroreductase Meisenheimer dihydride complex forming
   H+ + NADPH + 2 2 4 6 Trinitrotoluene Meisenheimer monohydride complex -> NADP+ + 2 2 4 6 trinitrotoluene Meisenheimer dihydride complex  (cytosol)

11. 2 4 6 trinitrotoluene extrusion pump
   H+ [periplasm] + 2 4 6 Trinitrotoluene [cytosol] -> H+ [cytosol] + 2 4 6 Trinitrotoluene [extracellular space]
   Genes: k141_35_47 and k141_51_71

Subsystem: Xenobiotic tolerance